AGORA2 Escherichia coli AI27: Beta-alanine metabolism
Organism: Escherichia coli AI27
8 reactions and 19 genes.

1. Aminobutyraldehyde Dehydrogenase (ABUTD), EC 1.2.1.-, 1.2.1.19, 1.2.1.3
   4-Aminobutanal + Water + Nicotinamide adenine dinucleotide -> 4-Aminobutanoate + 2 proton + Nicotinamide adenine dinucleotide - reduced  (cytosol)
   Genes: (WP_000115948.1 or WP_000153502.1 or WP_000183978.1 or WP_001075711.1) or ECAI27_RS03410 or (WP_001289183.1 or ECAI27_RS10810 or WP_000799956.1) or ECAI27_RS14870

2. 4-Aminobutyraldehyde:nad[c]+ oxidoreductase (ABUTR), EC 1.2.1.3
   4-Aminobutanal + Water + Nicotinamide adenine dinucleotide phosphate <-> 4-Aminobutanoate + 2 proton + Nicotinamide adenine dinucleotide phosphate - reduced  (cytosol)
   Genes: WP_001075711.1 or WP_000183978.1 or WP_000153502.1 or WP_000115948.1

3. Aspartate 1-Decarboxylase (ASP1DC), EC 4.1.1.11, 4.1.1.15
   L-aspartate + proton -> beta-alanine + Carbon dioxide  (cytosol)
   Genes: 1089445.3.3647.peg

4. beta-Alanyl-N(pai)-methyl-L-histidine hydrolase (BAMHH)
   Anserine + Water <-> 3-Methylhistidine + beta-alanine  (cytosol)
   Genes: WP_000444561.1

5. N-(D-1-carboxyethyl)-beta-alanine:NAD+ oxidoreductase(beta-alanine-forming) (CEBALAOR)
   beta-Alanopine + Water + Nicotinamide adenine dinucleotide <-> beta-alanine + proton + Nicotinamide adenine dinucleotide - reduced + Pyruvate  (cytosol)
   Genes: ECAI27_RS0124800 or ECAI27_RS05935 or WP_000624375.1

6. N-Acetyl-beta-alanine amidohydrolase (NABALAAH)
   Water + N-Acetyl-beta-alanine <-> Acetate + beta-alanine  (cytosol)
   Genes: WP_001324786.1 or WP_000271168.1 or ECAI27_RS01930

7. beta-Alanyl-CoA cmmonia-lyase (BACOAAL)
   beta-Alanyl-CoA <-> proton + Ammonium + acryloyl-CoA(4-)  (cytosol)
   Genes: WP_001230081.1 or ECAI27_RS11695

8. Beta-Aminopropion Aldehyde:NAD+ Oxidoreductase (BAMPPALDOX)
   beta-Aminopropion aldehyde + Water + Nicotinamide adenine dinucleotide -> beta-alanine + 2 proton + Nicotinamide adenine dinucleotide - reduced  (cytosol)
   Genes: (WP_000115948.1 or WP_000153502.1 or WP_001075711.1 or WP_000183978.1) or ECAI27_RS14870

Genes: WP_000115948.1, WP_000153502.1, WP_000183978.1, WP_001075711.1, ECAI27_RS03410, WP_001289183.1, ECAI27_RS10810, WP_000799956.1, ECAI27_RS14870, 1089445.3.3647.peg, WP_001230081.1, ECAI27_RS11695, WP_000444561.1, ECAI27_RS0124800, ECAI27_RS05935, WP_000624375.1, WP_001324786.1, WP_000271168.1, ECAI27_RS01930